Cardiolipin Biosynthesis CL(14:0/16:1(11Z)/20:0/22:1(11Z)) (SMP0008274, PW009132)

Organism: Saccharomyces cerevisiae
Category: Metabolite Pathway / Metabolic

Summary:
The biosynthesis of cardiolipin (CL) begins in the endoplasmic reticulum. Glycerone phosphate interacts with an NADPH resulting in the release of NADP and glycerol 3-phosphate. Glycerol 3-phosphate reacts with glycerol-3-phosphate O-acyltransferase resulting in the release of 1-acyl-sn-glycerol 3-phosphate (lysophosphatidic acid or LysoPA). The resulting compound reacts with an acyl-CoA via lysophosphatidate acyltransferase, resulting in the release of a phosphatidic acid (PA or 1,2-diacyl-sn-glycerol 3-phosphate). Phosphatidic acid is transported to the mitochondrial outer membrane. Once in, it gets transported into the mitochondrial inner membrane. The phosphatidic acid reacts with cytidine triphosphate through a phosphatidate cytidyltransferase resulting in the release of a CDP-diacylglycerol (CDP-DG). The resulting compound reacts with a glycerol 3-phosphate through a CDP-diacylglycerol-glycerol-3-phosphate 3-phosphatidyltransferase resulting in the release of cytidine monophosphate and phosphatidylglycerophosphate (PGP). PGP reacts with phosphatidylglycerophosphatase GEP4 resulting in the release of phosphatidylglycerol (PG). PG reacts with a CDP-DG through a cardiolipin synthase resulting in the release of CL and cytidine monophosphate. Cardiolipin remodelling begins with the removal of an acyl chain to form 1-monolysocardiolipin (1-MLCL) via the lipase Cld1p. This is followed by the enzyme Taz1p transferring an acyl chain from a phospholipid (e.g. phosphatidylcholine) to reform cardiolipin.

Proteins:
Glycerol-3-phosphate O-acyltransferase 2 (GPT2, P36148); Glycerol-3-phosphate O-acyltransferase 1 (SCT1, P32784); acyl-CoA:lyso-phospholipid acyltransferase (ALE1, Q08548); Probable 1-acyl-sn-glycerol-3-phosphate acyltransferase (SLC1, P33333); Lipase 4 (TGL4, P36165); Lysophosphatidic acid:oleoyl-CoA acyltransferase 1 (LOA1, Q06508); Lipase 5 (TGL5, Q12043); CDP-diacylglycerol--glycerol-3-phosphate 3-phosphatidyltransferase (PGS1, P25578); Phosphatidate cytidylyltransferase, mitochondrial (TAM41, P53230); Phosphatidylglycerophosphatase GEP4, mitochondrial (GEP4, P38812); Protein UPS1, mitochondrial (UPS1, Q05776); Mitochondrial distribution and morphology protein 34 (MDM34, P53083); Phosphatidate cytidylyltransferase (CDS1, P38221); Mitochondrial distribution and morphology protein 35 (MDM35, O60200); Maintenance of mitochondrial morphology protein 1 (MMM1, P41800); Mitochondrial distribution and morphology protein 10 (MDM10, P18409); Mitochondrial distribution and morphology protein 12 (MDM12, Q92328); Cardiolipin synthase (CMP-forming) (CRD1, Q07560); lipase Cldp1 (CENPK1137D_3078, N1P9W4); transacylase Taz1p (CENPK1137D_1833, N1NWI7)

Metabolites:
(2E)-Hexadecenoyl-CoA; 1-MLCL(0:0/16:0/16:0/16:0); 1-palmitoylglycerol 3-phosphate; 2-MLCL(16:0/16:0/16:0/0:0); CDP-DG(14:0/16:1(11Z)); CDP-DG(16:0/16:0); CL(14:0/16:1(11Z)/20:0/22:1(11Z)); Coenzyme A; Cytidine monophosphate; Cytidine triphosphate; Glycerol 3-phosphate; Glycerone phosphate; Hydrogen Ion; NADP; NADPH; PA(14:0/16:1(11Z)); PG(14:0/16:1(11Z)); PGP(14:0/16:1(11Z)); Palmityl-CoA; Phosphate; Pyrophosphate; Water

Reactions:
1. Hydrogen Ion + Glycerone phosphate + NADPH => NADP + Glycerol 3-phosphate
2. (2E)-Hexadecenoyl-CoA + Glycerol 3-phosphate => Coenzyme A + 1-palmitoylglycerol 3-phosphate; catalyst: Glycerol-3-phosphate O-acyltransferase (GPT2, SCT1)
3. Palmityl-CoA + 1-palmitoylglycerol 3-phosphate => Coenzyme A + PA(14:0/16:1(11Z)); catalyst: oleoyl-CoA: lysophosphatidate acyltransferase (LOA1, ALE1, TGL4, SLC1, TGL5)
4. Transport: PA(14:0/16:1(11Z)) [Mitochondrial Outer Membrane] => PA(14:0/16:1(11Z)) [Inner Membrane]; transporter: Ups1/Mdm35p heterodimer (UPS1, MDM35)
5. Transport: PA(14:0/16:1(11Z)) [Endoplasmic Reticulum] => PA(14:0/16:1(11Z)) [Mitochondrial Outer Membrane]; transporter: ERMES COMPLEX (MMM1, MDM12, MDM10, MDM34)
6. PA(14:0/16:1(11Z)) + Cytidine triphosphate + Hydrogen Ion => CDP-DG(14:0/16:1(11Z)) + Pyrophosphate; catalyst: Phosphatidate cytidylyltransferase (CDS1, TAM41); EC 2.7.7.41
7. CDP-DG(14:0/16:1(11Z)) + Glycerol 3-phosphate => Cytidine monophosphate + Hydrogen Ion + PGP(14:0/16:1(11Z)); catalyst: CDP-diacylglycerol--glycerol-3-phosphate 3-phosphatidyltransferase (PGS1); EC 2.7.8.5
8. Water + PGP(14:0/16:1(11Z)) => PG(14:0/16:1(11Z)) + Phosphate; catalyst: Phosphatidylglycerophosphatase GEP4, mitochondrial (GEP4); EC 3.1.3.27
9. PG(14:0/16:1(11Z)) + CDP-DG(16:0/16:0) => Cytidine monophosphate + Hydrogen Ion + CL(14:0/16:1(11Z)/20:0/22:1(11Z)); catalyst: Cardiolipin synthase (CMP-forming) (CRD1); EC 2.7.8.41
10. CL(14:0/16:1(11Z)/20:0/22:1(11Z)) => CL(14:0/16:1(11Z)/20:0/22:1(11Z)) (the change is not specified)
11. CL(14:0/16:1(11Z)/20:0/22:1(11Z)) => 1-MLCL(0:0/16:0/16:0/16:0); catalyst: lipase Cldp1 (CENPK1137D_3078)
12. 1-MLCL(0:0/16:0/16:0/16:0) => 2-MLCL(16:0/16:0/16:0/0:0)
13. 2-MLCL(16:0/16:0/16:0/0:0) => 2-MLCL(16:0/16:0/16:0/0:0) (the change is not specified)
14. 2-MLCL(16:0/16:0/16:0/0:0) => CL(14:0/16:1(11Z)/20:0/22:1(11Z)); catalyst: transacylase Taz1p (CENPK1137D_1833)

References:
PMID 8196651, PMID 7961476, PMID 15210723, PMID 7476212, PMID 8789261, PMID 9169874, PMID 11544256, PMID 8196765, PMID 24374639, PMID 7608137, PMID 1332308, PMID 8972579, PMID 8203164